GCA_001077535.2 (dienerlab/2026_strain_course): 3,4,6-trichlorocatechol degradation
Organism: an organism or community that the file does not name
3 reactions and 1 gene.

- H+ + NADH + Maleylacetate → NAD + 3-Oxoadipate in the cytosol. 3-oxoadipate:NAD+ oxidoreductase (EC 1.3.1.32), encoded by CP011968_1_621. KEGG R02988; MetaNetX MNXR107871.
- H+ + NADPH + Maleylacetate → NADP + 3-Oxoadipate in the cytosol. 3-oxoadipate:NADP+ oxidoreductase (EC 1.3.1.32), encoded by CP011968_1_621. KEGG R02989; MetaNetX MNXR107872.
- H+ + NADH + 5-Methylmaleylacetate → NAD + 2-Methyl-3-oxoadipate in the cytosol. maleylacetate reductase (EC 1.3.1.32), encoded by CP011968_1_621.